One subsystem of AGORA2 Pseudomonas aeruginosa E2, a genome-scale metabolic model of Pseudomonas aeruginosa E2, version 2.01: 9 reactions and 15 genes.
Reactions are grouped by the subsystem they have in other AGORA2 strains.

reaction | equation | compartment | EC | gene rule | PMID
D-2,3-Dikety 4-deoxy-epi-inisitol dehydratase | D-2,3-Diketo 4-deoxy-epi-inositol + H2O → 5-Deoxy glucuronic acid + H+ | cytoplasm | 3.7.1.22 | P998_RS13450 | -
1-Phosphatidyl-1D-Myo-Inositol-3, 4-Bisphosphate 4-Phosphohydrolase | H2O + 1-phosphatidyl-1D-myo-inositol 3,4-bisphosphate(5-) → 1-phosphatidyl-1D-myo-inositol 3-phosphate(3-) + phosphate | cytoplasm | 3.1.3.66 | P998_RS27520 | -
Inositol-1, 4, 5-Trisphosphate 3-Kinase | ATP + 1D-myo-inositol 1,4,5-trisphosphate(6-) → ADP + H+ + 1D-myo-inositol 1,3,4,5-tetrakisphosphate(8-) | cytoplasm | - | WP_003091159.1 or P998_RS13050 | -
Myo-Inositol 1-Phosphatase | H2O + 1D-myo-inositol 1-phosphate(2-) → myo-inositol + phosphate | cytoplasm | 3.1.3.25 | P998_RS08890 | -
Inositol-3, 4-Bisphosphate 4-Phosphatase | H2O + 1D-myo-Inositol 3,4-bisphosphate → 1D-myo-inositol 3-phosphate(2-) + phosphate | cytoplasm | 3.1.3.66 | P998_RS27520 | -
Myo-Inositol 3-Phosphatase | H2O + 1D-myo-inositol 3-phosphate(2-) → myo-inositol + phosphate | cytoplasm | 3.1.3.25 | P998_RS08890 | -
Myo-Inositol 4-Phosphatase | H2O + 1D-myo-inositol 4-phosphate(2-) → myo-inositol + phosphate | cytoplasm | 3.1.3.25 | P998_RS08890 | -
myo-Inositol-hexakisphosphate 6-phosphohydrolase | H2O + myo-inositol hexakisphosphate(12-) ⇌ myo-inositol 1,3,4,5,6-pentakisphosphate(10-) + phosphate | cytoplasm | - | P998_RS11690 or P998_RS22555 or P998_RS26405 or P998_RS19580 or P998_RS22835 or P998_RS30115 or WP_003095681.1 or P998_RS34910 or P998_RS28115 | -
ATP:1-phosphatidyl-1D-myo-inositol-4-phosphate 5-phosphotransferase | ATP + 1-phosphatidyl-1D-myo-inositol 4-phosphate(3-) ⇌ ADP + H+ + phosphatidylinositol 4,5-bisphosphate | cytoplasm | - | WP_003095833.1 | -

Genes: P998_RS13450, P998_RS27520, WP_003091159.1, P998_RS13050, P998_RS08890, P998_RS11690, P998_RS22555, P998_RS26405, P998_RS19580, P998_RS22835, P998_RS30115, WP_003095681.1, P998_RS34910, P998_RS28115, WP_003095833.1

Subsystem: Inositol phosphate metabolism